1262880.0 (lanl/friendlyNets): Arginine and proline metabolism
Organism: Eubacterium sp. CAG:156
13 reactions and 13 genes.
The model file names no subsystems; reactions are grouped by the subsystem or pathway that their identifiers have in BiGG, VMH, KEGG or MetaCyc, so a group may be only a fragment of its pathway.

- 2-Oxoglutarate + N-Acetylornithine <=> 2-Acetamido-5-oxopentanoate + L-Glutamate in the cytosol. N2-Acetyl-L-ornithine:2-oxoglutarate aminotransferase (EC 2.6.1.11), encoded by CDA30039.1.
- L-Glutamate + ATP => L-Glutamyl 5-phosphate + ADP in the cytosol. ATP:L-glutamate 5-phosphotransferase (EC 2.7.2.11), encoded by CDA28520.1.
- NADPH + H+ + L-Glutamyl 5-phosphate => L-Glutamate5-semialdehyde + NADP + Phosphate in the cytosol. L-glutamate-5-semialdehyde:NADP+ 5-oxidoreductase (phosphorylating) (EC 1.2.1.41), encoded by CDA28519.1.
- L-Glutamate5-semialdehyde => H2O + H+ + 1-Pyrroline-5-carboxylate in the cytosol. L-glutamate 5-semialdehyde dehydratase (spontaneous), no gene assigned.
- NADP + L-Proline <=> 1-Pyrroline-5-carboxylate + NADPH + 2 H+ in the cytosol. L-Proline:NADP+ 5-oxidoreductase (EC 1.5.1.2), encoded by CDA29712.1.
- NAD + L-Proline <=> NADH + 2 H+ + 1-Pyrroline-5-carboxylate in the cytosol. L-Proline:NAD+ 5-oxidoreductase (EC 1.5.1.2), encoded by CDA29712.1.
- Acetyl-CoA + L-Glutamate => N-Acetyl-L-glutamate + CoA + H+ in the cytosol. Acetyl-CoA:L-glutamate N-acetyltransferase (EC 2.3.1.1), encoded by CDA29974.1 or CDA30052.1 or CDA28564.1 or CDA28113.1 or CDA30041.1.
- N-Acetylornithine + L-Glutamate <=> Ornithine + N-Acetyl-L-glutamate in the cytosol. N2-Acetyl-L-ornithine:L-glutamate N-acetyltransferase (EC 2.3.1.35), encoded by CDA30041.1.
- Ornithine + H+ => Putrescine + CO2 in the cytosol. L-ornithine carboxy-lyase (putrescine-forming) (EC 4.1.1.17), encoded by CDA29794.1.
- Ornithine + Carbamoylphosphate => Phosphate + H+ + Citrulline in the cytosol. Carbamoyl-phosphate:L-ornithine carbamoyltransferase (EC 2.1.3.3), encoded by CDA29582.1.
- ATP + N-Acetyl-L-glutamate <=> n-acetylglutamyl-phosphate + ADP in the cytosol. ATP:N-acetyl-L-glutamate 5-phosphotransferase (EC 2.7.2.8), encoded by CDA30040.1.
- NADPH + H+ + n-acetylglutamyl-phosphate => NADP + Phosphate + 2-Acetamido-5-oxopentanoate in the cytosol. N-acetyl-L-glutamate-5-semialdehyde:NADP+ 5-oxidoreductase (phosphrylating) (EC 1.2.1.38), encoded by CDA30042.1.
- L-Arginine + H+ => Agmatine + CO2 in the cytosol. L-arginine carboxy-lyase (agmatine-forming) (EC 4.1.1.19), encoded by CDA29794.1.